Geraniol degradation in Mycobacterium tuberculosis UT205
Subsystem of Path2Models BMID000000142396, a genome-scale metabolic model of Mycobacterium tuberculosis UT205. It holds 7 reactions and 24 genes.
The model assigns no subsystems; reactions are grouped by the KEGG pathway of their KEGG reaction, so a group may be only a fragment of its pathway. Arrows are two-way because the pipeline did not curate directions.

1. 3-hydroxy-5-methylhex-4-enoyl-CoA hydro-lyase, EC 4.2.1.-, 4.2.1.17
   H2O + (2E)-5-methylhexa-2,4-dienoyl-CoA <-> 3-hydroxy-5-methylhex-4-enoyl-CoA  (intracellular)
   Genes: UDA_0222 or UDA_0456c or UDA_0632c or UDA_0673 or UDA_0675 or UDA_0860 or UDA_0905 or UDA_0971c or UDA_1070c or UDA_1071c or UDA_1141c or UDA_1142c or UDA_1472 or UDA_1935c or UDA_2486 or UDA_2679 or UDA_2831 or UDA_3039c or UDA_3373 or UDA_3374 or UDA_3516 or UDA_3550 or UDA_3774

2. 3-hydroxy-5-methylhex-4-enoyl-CoA:NAD+ oxidoreductase, EC 1.1.1.35
   H(+) + NADH(2-) + 5-methyl-3-oxo-4-hexenoyl-CoA <-> 3-hydroxy-5-methylhex-4-enoyl-CoA + NAD(+)  (intracellular)
   Genes: UDA_0860

3. R08087, EC 1.2.1.-
   H2O + (R)-(+)-citronellal + NAD(+) <-> H(+) + H(+) + NADH(2-) + citronellate  (intracellular)
   Genes: UDA_3224

4. R08096, EC 1.2.1.-
   H2O + (S)-(-)-citronellal + NAD(+) <-> H(+) + H(+) + NADH(2-) + citronellate  (intracellular)
   Genes: UDA_3224

5. alcohol dehydrogenase [NAD(P)+], EC 1.1.1.-
   (R)-(+)-citronellol + NAD(+) <-> H(+) + NADH(2-) + (R)-(+)-citronellal  (intracellular)
   Genes: UDA_3224

6. R08084, EC 1.1.1.183
   H(+) + (R)-(+)-citronellal + NADPH <-> NADP(+) + (R)-(+)-citronellol  (intracellular)
   Genes: UDA_3224

7. alcohol dehydrogenase [NAD(P)+], EC 1.1.1.-
   H(+) + NADH(2-) + (S)-(-)-citronellal <-> NAD(+) + (S)-(-)-citronellol  (intracellular)
   Genes: UDA_3224